One subsystem of akk_GCF_018847015.1 (Zhangjyfree/fast-mic-manuscript), a genome-scale metabolic model of an organism or community that the file does not name: 11 reactions and 3 genes.

1. alpha-D-Glucose 1-phosphate 1,6-phosphomutase, EC 5.4.2.2
   Glucose-1-phosphate <=> D-glucose-6-phosphate  (cytosol)
   Genes: NZ_CP072018_1_1777

2. D-glucose-6-phosphate aldose-ketose-isomerase, EC 5.3.1.9
   D-glucose-6-phosphate <=> D-fructose-6-phosphate  (cytosol)
   Genes: NZ_CP072018_1_2411

3. beta-D-Glucose 6-phosphate ketol-isomerase, EC 5.3.1.9
   beta-D-Glucose 6-phosphate <=> D-fructose-6-phosphate  (cytosol)
   Genes: NZ_CP072018_1_2411

4. alpha-D-Glucose 6-phosphate ketol-isomerase, EC 5.3.1.9
   D-glucose-6-phosphate <=> beta-D-Glucose 6-phosphate  (cytosol)
   Genes: NZ_CP072018_1_2411

5. alpha-D-glucose 1,6-phosphomutase, EC 5.4.2.2
   Glucose-1-phosphate <=> beta-D-Glucose 6-phosphate  (cytosol)
   Genes: NZ_CP072018_1_1777

6. D-Ribose 1,5-phosphomutase, EC 5.4.2.2
   Ribose 1-phosphate <=> ribose-5-phosphate  (cytosol)
   Genes: NZ_CP072018_1_1777

7. alpha-D-Hexose 1-phosphate 1,6-phosphomutase, EC 5.4.2.2
   alpha-D-Hexose 1-phosphate <=> alpha-D-Hexose 6-phosphate  (cytosol)
   Genes: NZ_CP072018_1_1777

8. 1,4-alpha-glucan branching enzyme (glycogen -> bglycogen), EC 2.4.1.18
   branching glycogen => Glycogen  (cytosol)
   Genes: NZ_CP072018_1_2529

9. 1,4-alpha-glucan branching enzyme, EC 2.4.1.18
   Amylose <=> Glycogen  (cytosol)
   Genes: NZ_CP072018_1_2529

10. D-Ribose 1,5-phosphomutase, EC 5.4.2.2
   Ribose 1-phosphate <=> alpha-D-Ribose 5-phosphate  (cytosol)
   Genes: NZ_CP072018_1_1777

11. alpha-D-Glucose 6-phosphate ketol-isomerase, EC 5.3.1.9
   6-O-phosphonato-alpha-D-glucopyranose <=> 6-O-phosphonato-beta-D-fructofuranose  (cytosol)
   Genes: NZ_CP072018_1_2411

Subsystem: starch biosynthesis